One subsystem of AGORA2 Lactobacillus paracasei subsp paracasei Lpp122, a genome-scale metabolic model of Lactobacillus paracasei subsp paracasei Lpp122, version 2.01: 5 reactions and 6 genes.
Reactions are grouped by the subsystem they have in other AGORA2 strains.

1. CMP-N-acetylneuraminate:alpha-N-acetylneuraminyl-2,3-beta-D-galactoside alpha-2,8-N-acetylneuraminyltransferase
   CMP-N-acetyl-beta-neuraminate(2-) + alpha-N-acetylneuraminosyl-(2->3)-beta-D-galactosyl-(1->4)-beta-D-glucosylceramide(1-) ⇌ CMP + GD3 + H+  (cytoplasm)
   Genes: LPP122_RS12640

2. CMP-N-acetylneuraminate:alpha-N-acetylneuraminyl-2,3-beta-D-galactoside alpha-2,8-N-acetylneuraminyltransferase
   alpha-N-Acetylneuraminyl-2,3-beta-D-galactosyl-R + CMP-N-acetyl-beta-neuraminate(2-) ⇌ alpha-N-Acetylneuraminyl-2,8-alpha-N-acetylneuraminyl-2,3-beta-D- galactosyl-R + CMP + H+  (cytoplasm)
   Genes: LPP122_RS12640

3. Acylneuraminyl hydrolase
   N-acetylneuraminate + GT1b ⇌ GQ1 + H2O  (cytoplasm)
   Genes: LPP122_RS04795 or LPP122_RS08240 or WP_003593085.1 or LPP122_RS11290

4. Acylneuraminyl hydrolase
   N-acetylneuraminate + D-galactosyl-N-acylsphingosine + H+ ⇌ N-Acetylneuraminyl-Galactosylceramide + H2O  (cytoplasm)
   Genes: LPP122_RS04795 or LPP122_RS11290 or LPP122_RS08240 or WP_003593085.1

5. D-Galactosyl-N-acetyl-D-galactosaminyl-(N-acetylneuraminyl)-D- galactosyl-D-glucosylceramide galactohydrolase
   ganglioside GM1 + H2O ⇌ N-Acetyl-D-galactosaminyl-1,4-beta-N-acetylneuraminyl-2,3-alpha-D- galactosyl-1,4-beta-D-glucosylceramide + D-Galactose  (cytoplasm)
   Genes: LPP122_RS01705

Subsystem: N-glycan degradation